Propanoate metabolism in Enterococcus faecalis 62
Subsystem of 936153.3 (emmamglass/PATHGENN), a genome-scale metabolic model of Enterococcus faecalis 62. It holds 8 reactions and 12 genes.
The model file names no subsystems; reactions are grouped by the subsystem or pathway that their identifiers have in BiGG, VMH, KEGG or MetaCyc, so a group may be only a fragment of its pathway.
The model names genes by KEGG entries, such as efa:EF0641. These are probably homologs, not this organism's own genes.

1. 2-Hydroxybutyrate:NAD+ oxidoreductase, EC 1.1.1.27
   2-Hydroxybutyrate + NAD <-> NADH + H+ + 2-Oxobutyrate  (cytosol)
   Genes: efa:EF0641 or efa:EF0255

2. 2-Oxobutanoate formate lyase, EC 2.3.1.-, 2.3.1.54
   2-Oxobutyrate + CoA <-> Propionyl-CoA + Formate  (cytosol)
   Genes: efl:EF62_1995

3. Propionyladenylate:Coa Propionyltransferase, EC 6.2.1.1, 6.2.1.17
   CoA + Propionyladenylate <-> AMP + H+ + Propionyl-CoA  (cytosol)
   Genes: llm:llmg_0627 or msv:Mesil_1587

4. PTAALT-RXN, EC 2.3.1.-, 2.3.1.222, 2.3.1.8
   Phosphate + Propionyl-CoA <-> Propionyl phosphate + CoA  (cytosol)
   Genes: efn:DENG_01791 or rtg:NCTC13098_06494 or efa:EF0949

5. ATP:propanoate phosphotransferase, EC 2.7.2.1, 2.7.2.15
   ATP + Propionate <-> ADP + Propionyl phosphate  (cytosol)
   Genes: achr:C2U31_11105 or efl:EF62_2343

6. ATP:propanoate adenyltransferase, EC 6.2.1.1, 6.2.1.17
   Propionate + ATP -> Propionyladenylate + PPi  (cytosol)
   Genes: llm:llmg_0627 or msv:Mesil_1587

7. Propane-1,3-diol:NAD+ 1-oxidoreductase, EC 1.1.1.1, 1.1.1.202
   Propanal + NADH + H+ <-> Optal + NAD  (cytosol)
   Genes: efl:EF62_2015

8. Glycerone-Phosphate Phosphate-Lyase (Methylglyoxal-Forming), EC 4.2.3.3
   Glycerone-phosphate -> Phosphate + 2-Oxopropanal  (cytosol)
   Genes: efa:EF0939

Genes: efl:EF62_1995, efa:EF0641, efa:EF0255, llm:llmg_0627, msv:Mesil_1587, efn:DENG_01791, rtg:NCTC13098_06494, efa:EF0949, achr:C2U31_11105, efl:EF62_2343, efl:EF62_2015, efa:EF0939